One subsystem of EMBL GEMs Bacteroides cellulosilyticus WH2, a genome-scale metabolic model of Bacteroides cellulosilyticus WH2: 15 reactions and 2 genes.
The model file names no subsystems; reactions are grouped by the subsystem or pathway that their identifiers have in BiGG, VMH, KEGG or MetaCyc, so a group may be only a fragment of its pathway.

1. 3,4DHBZt2
   3,4-Dihydroxybenzoate [extracellular space] <-> 3,4-Dihydroxybenzoate [periplasm]

2. 3-methylbutanoic acid transport via diffusion (extracellular to periplasm)
   3-Methylbutanoic acid [extracellular space] <-> 3-Methylbutanoic acid [periplasm]
   Genes: INE78_RS11180 [WP_007214888_1]

3. 3OXOADPt LPAREN ex RPAREN
   3-Oxoadipate [extracellular space] <-> 3-Oxoadipate [periplasm]

4. 4-Hydroxybenzoate transport (extracellular)
   4-Hydroxybenzoate [extracellular space] <-> 4-Hydroxybenzoate [periplasm]
   Genes: INE78_RS11180 [WP_007214888_1]

5. Arsenate transporter (extracellular to periplasm)
   Arsenate [extracellular space] <-> Arsenate [periplasm]
   Genes: INE78_RS11180 [WP_007214888_1]

6. Deoxyadenosine transport via diffusion (extracellular to periplasm)
   Deoxyadenosine [extracellular space] <-> Deoxyadenosine [periplasm]

7. Deoxycytidine transport via diffusion (extracellular to periplasm)
   Deoxycytidine [extracellular space] <-> Deoxycytidine [periplasm]

8. Deoxyuridine transport via diffusion (extracellular to periplasm)
   Deoxyuridine [extracellular space] <-> Deoxyuridine [periplasm]

9. Fe-enterobactin transport via ton system (extracellular)
   Fe-enterobactin [extracellular space] + H+ [periplasm] -> H+ [cytosol] + Fe-enterobactin [periplasm]

10. Guanine transport via diffusion (extracellular to periplasm)
   Guanine [extracellular space] <-> Guanine [periplasm]
   Genes: INE78_RS11180 [WP_007214888_1]

11. 4-hydroxyphenylacetate transport via diffusion (extracellular to periplasm)
   4-Hydroxyphenylacetate [extracellular space] <-> 4-Hydroxyphenylacetate [periplasm]
   Genes: INE78_RS08780 [WP_029427753_1]

12. Isobutyrate transport via diffusion (extracellular to periplasm)
   Isobutyrate [extracellular space] <-> Isobutyrate [periplasm]
   Genes: INE78_RS11180 [WP_007214888_1]

13. KDO(2)-lipid IV A transport via vector (periplasm to extracellular)
   KDO(2)-lipid IV(A) [periplasm] -> KDO(2)-lipid IV(A) [extracellular space]

14. Salmochelin S4 Fe III transport via ton system extracellular
   H+ [periplasm] + Salmochelin-S4-Fe-III [extracellular space] -> H+ [cytosol] + Salmochelin-S4-Fe-III [periplasm]

15. Toluene  outer membrane porin transport
   Toluene [extracellular space] <-> Toluene [periplasm]
   Genes: INE78_RS11180 [WP_007214888_1]

Subsystem: Transport, Outer Membrane